Pathway: Metabolic pathways - Streptomyces globisporus (part 9 of 9)
KEGG pathway sgb01100
Organism: Streptomyces globisporus (Prokaryotes > Bacteria > Actinomycetota > Streptomyces)
Projected from a reference pathway through KEGG orthologs, so not all of it need apply to this organism.

Further reactions
  (R)-S-Lactoylglutathione <=> (R)-Lactate. (R)-S-Lactoylglutathione + H2O <=> Glutathione + (R)-Lactate (R01736, EC 3.1.2.6). Catalysed by hydroxyacylglutathione hydrolase: WQO_03590, WQO_05270.
  O-Acetyl-L-homoserine <=> L-Homoserine. Acetyl-CoA + L-Homoserine <=> CoA + O-Acetyl-L-homoserine (R01776, EC 2.3.1.31). Catalysed by homoserine O-acetyltransferase/O-succinyltransferase: WQO_01865.
  O-Acetyl-L-homoserine <=> L-Homocysteine. O-Acetyl-L-homoserine + Thiosulfate + Thioredoxin + H+ <=> L-Homocysteine + Sulfite + Thioredoxin disulfide + Acetate (R02026). Catalysed by cystathionine gamma-synthase: WQO_22575; O-acetylhomoserine (thiol)-lyase: WQO_01860.
  Imidazole-4-acetaldehyde <=> Imidazole-4-acetate. Imidazole-4-acetaldehyde + NAD+ + H2O <=> Imidazole-4-acetate + NADH + H+ (R04065, EC 1.2.1.3). Catalysed by aldehyde dehydrogenase (NAD+): WQO_05060, WQO_06330, WQO_09485, WQO_15245, WQO_22415.
  Mannitol <=> D-Mannitol 1-phosphate. D-Mannitol 1-phosphate + H2O <=> Mannitol + Orthophosphate (R02167, EC 3.1.3.22). Catalysed by mannitol-1-/sugar-/sorbitol-6-phosphatase: WQO_09555.
  Nicotinamide-beta-riboside <=> Nicotinamide. Nicotinamide-beta-riboside + Orthophosphate <=> Nicotinamide + alpha-D-Ribose 1-phosphate (R02294, EC 2.4.2.1). Catalysed by purine-nucleoside phosphorylase: WQO_22435.
  Nicotinamide-beta-riboside <=> Nicotinamide D-ribonucleotide. Nicotinamide D-ribonucleotide + H2O <=> Nicotinamide-beta-riboside + Orthophosphate (R02323, EC 3.1.3.5). Catalysed by 5'-nucleotidase: WQO_02245, WQO_15900; 5'-nucleotidase: WQO_12055.
  Nicotinamide D-ribonucleotide <=> NAD+. NAD+ + H2O <=> AMP + Nicotinamide D-ribonucleotide (R00103, EC 3.6.1.22). Catalysed by NAD+ diphosphatase: WQO_23810.
  Nicotinamide D-ribonucleotide <=> NAD+. ATP + Nicotinamide D-ribonucleotide <=> Diphosphate + NAD+ (R00137, EC 2.7.7.1, 2.7.7.18). Catalysed by nicotinate-nucleotide adenylyltransferase: WQO_10670; HTH-type transcriptional regulator, transcriptional repressor of NAD biosynthesis genes: WQO_06655.
  Nicotinamide D-ribonucleotide <=> Nicotinate D-ribonucleotide. Nicotinamide D-ribonucleotide + H2O <=> Nicotinate D-ribonucleotide + Ammonia (R02322, EC 3.5.1.42). Catalysed by nicotinamide-nucleotide amidase: WQO_26700.
  Nicotinamide-beta-riboside <=> Nicotinamide D-ribonucleotide. ATP + Nicotinamide-beta-riboside <=> ADP + Nicotinamide D-ribonucleotide (R02324, EC 2.7.1.22). Catalysed by HTH-type transcriptional regulator, transcriptional repressor of NAD biosynthesis genes: WQO_06655.
  L-Rhamnose <=> L-Rhamnulose (R02437, EC 5.3.1.14). Catalysed by L-rhamnose isomerase / sugar isomerase: WQO_32055.
  L-Rhamnulose <=> L-Rhamnulose 1-phosphate. ATP + L-Rhamnulose <=> ADP + L-Rhamnulose 1-phosphate (R03014, EC 2.7.1.5). Catalysed by rhamnulokinase: WQO_32065.
  Deoxycytidine <=> Deoxyuridine. Deoxycytidine + H2O <=> Deoxyuridine + Ammonia (R02485, EC 3.5.4.5). Catalysed by cytidine deaminase: WQO_22300.
  Deoxyuridine <=> dUMP. ATP + Deoxyuridine <=> ADP + dUMP (R02099, EC 2.7.1.21). Catalysed by thymidine kinase: WQO_27110.
  Deoxyuridine <=> dUMP. dUMP + H2O <=> Deoxyuridine + Orthophosphate (R02102, EC 3.1.3.5). Catalysed by 5'-nucleotidase: WQO_02245, WQO_15900; 5'-nucleotidase: WQO_12055.
  Deoxyuridine <=> Uracil. Deoxyuridine + Orthophosphate <=> Uracil + 2-Deoxy-D-ribose 1-phosphate (R02484, EC 2.4.2.4, 2.4.2.1). Catalysed by thymidine phosphorylase: WQO_22305; purine-nucleoside phosphorylase: WQO_22435.
  beta-D-Fructose 6-phosphate <=> alpha-D-Glucose 6-phosphate. alpha-D-Glucose 6-phosphate <=> beta-D-Fructose 6-phosphate (R02740, EC 5.3.1.9). Catalysed by glucose-6-phosphate isomerase: WQO_07450.
  2-Deoxy-D-ribose 5-phosphate <=> D-Glyceraldehyde 3-phosphate. 2-Deoxy-D-ribose 5-phosphate <=> D-Glyceraldehyde 3-phosphate + Acetaldehyde (R01066, EC 4.1.2.4). Catalysed by deoxyribose-phosphate aldolase: WQO_22420.
  2-Deoxy-D-ribose 5-phosphate <=> Deoxyribose. 2-Deoxy-D-ribose 5-phosphate + ADP <=> Deoxyribose + ATP (R02750, EC 2.7.1.15). Catalysed by ribokinase: WQO_07945, WQO_30100.
  3-Oxoacyl-[acyl-carrier protein] <=> (3R)-3-Hydroxyacyl-[acyl-carrier protein]. (3R)-3-Hydroxyacyl-[acyl-carrier protein] + NADP+ <=> 3-Oxoacyl-[acyl-carrier protein] + NADPH + H+ (R02767, EC 1.1.1.100). Catalysed by 3-oxoacyl-[acyl-carrier protein] reductase: WQO_04505, WQO_06915, WQO_07005, WQO_07875, fabG, WQO_19975, WQO_26720, WQO_28820, WQO_28960, WQO_30055, WQO_31905, WQO_31995, WQO_33160.
  (3R)-3-Hydroxyacyl-[acyl-carrier protein] <=> trans-2,3-Dehydroacyl-[acyl-carrier protein]. (3R)-3-Hydroxyacyl-[acyl-carrier protein] <=> trans-2,3-Dehydroacyl-[acyl-carrier protein] + H2O (R10208, EC 4.2.1.59). Catalysed by 3-hydroxyacyl-[acyl-carrier-protein] dehydratase: WQO_30045, WQO_30050.
  UDP-N-acetylmuramoyl-L-alanine <=> UDP-N-acetylmuramoyl-L-alanyl-D-glutamate. ATP + UDP-N-acetylmuramoyl-L-alanine + D-Glutamate <=> ADP + Orthophosphate + UDP-N-acetylmuramoyl-L-alanyl-D-glutamate (R02783, EC 6.3.2.9). Catalysed by UDP-N-acetylmuramoylalanine--D-glutamate ligase: murD (WQO_08220).
  UDP-N-acetylmuramoyl-L-alanyl-gamma-D-glutamyl-L-lysine <=> UDPMurNAc(oyl-L-Ala-D-gamma-Glu-L-Lys-D-Ala-D-Ala). ATP + UDP-N-acetylmuramoyl-L-alanyl-gamma-D-glutamyl-L-lysine + D-Alanyl-D-alanine <=> ADP + Orthophosphate + UDPMurNAc(oyl-L-Ala-D-gamma-Glu-L-Lys-D-Ala-D-Ala) (R04573, EC 6.3.2.10). Catalysed by UDP-N-acetylmuramoyl-tripeptide--D-alanyl-D-alanine ligase: WQO_08230.
  UDPMurNAc(oyl-L-Ala-D-gamma-Glu-L-Lys-D-Ala-D-Ala) <=> MurAc(oyl-L-Ala-D-gamma-Glu-L-Lys-D-Ala-D-Ala)-diphospho-undecaprenol. UDPMurNAc(oyl-L-Ala-D-gamma-Glu-L-Lys-D-Ala-D-Ala) + di-trans,poly-cis-Undecaprenyl phosphate <=> UMP + MurAc(oyl-L-Ala-D-gamma-Glu-L-Lys-D-Ala-D-Ala)-diphospho-undecaprenol (R05629, EC 2.7.8.13). Catalysed by phospho-N-acetylmuramoyl-pentapeptide-transferase: WQO_08225.
  MurAc(oyl-L-Ala-D-gamma-Glu-L-Lys-D-Ala-D-Ala)-diphospho-undecaprenol <=> Undecaprenyl-diphospho-N-acetylmuramoyl-(N-acetylglucosamine)-L-alanyl-gamma-D-glutamyl-L-lysyl-D-alanyl-D-alanine. MurAc(oyl-L-Ala-D-gamma-Glu-L-Lys-D-Ala-D-Ala)-diphospho-undecaprenol + UDP-N-acetyl-alpha-D-glucosamine <=> Undecaprenyl-diphospho-N-acetylmuramoyl-(N-acetylglucosamine)-L-alanyl-gamma-D-glutamyl-L-lysyl-D-alanyl-D-alanine + UDP (R05662, EC 2.4.1.227). Catalysed by UDP-N-acetylglucosamine--N-acetylmuramyl-(pentapeptide) pyrophosphoryl-undecaprenol N-acetylglucosamine transferase: WQO_08210, WQO_29180.
  Undecaprenyl-diphospho-N-acetylmuramoyl-(N-acetylglucosamine)-L-alanyl-gamma-D-glutamyl-L-lysyl-D-alanyl-D-alanine <=> Undecaprenyl-diphospho-N-acetylmuramoyl-(N-acetylglucosamine)-L-alanyl-D-isoglutaminyl-L-lysyl-D-alanyl-D-alanine. ATP + Undecaprenyl-diphospho-N-acetylmuramoyl-(N-acetylglucosamine)-L-alanyl-gamma-D-glutamyl-L-lysyl-D-alanyl-D-alanine + Ammonia <=> ADP + Orthophosphate + Undecaprenyl-diphospho-N-acetylmuramoyl-(N-acetylglucosamine)-L-alanyl-D-isoglutaminyl-L-lysyl-D-alanyl-D-alanine (R05030, EC 6.3.5.13). Catalysed by lipid II isoglutaminyl synthase (glutamine-hydrolysing): WQO_04080; lipid II isoglutaminyl synthase (glutamine-hydrolysing): WQO_04075.
  XTP <=> Xanthosine 5'-phosphate. XTP + H2O <=> Xanthosine 5'-phosphate + Diphosphate (R02720, EC 3.6.1.66). Catalysed by XTP/dITP diphosphohydrolase: WQO_12325.
  Pantetheine <=> Pantetheine 4'-phosphate. ATP + Pantetheine <=> ADP + Pantetheine 4'-phosphate (R02971, EC 2.7.1.33). Catalysed by type I pantothenate kinase: WQO_21555; type III pantothenate kinase: WQO_15035.
  UDP-N-acetylmuramoyl-L-alanine <=> UDP-N-acetylmuramate. ATP + UDP-N-acetylmuramate + L-Alanine <=> ADP + Orthophosphate + UDP-N-acetylmuramoyl-L-alanine (R03193, EC 6.3.2.8). Catalysed by UDP-N-acetylmuramate--alanine ligase: WQO_27965.
  O-Acetyl-L-homoserine <=> L-Cystathionine. O-Acetyl-L-homoserine + L-Cysteine <=> L-Cystathionine + Acetate (R03217, EC 2.5.1.48). Catalysed by cystathionine gamma-synthase: WQO_22575.
  4-Trimethylammoniobutanal <=> 4-Trimethylammoniobutanoate. 4-Trimethylammoniobutanal + NAD+ + H2O <=> 4-Trimethylammoniobutanoate + NADH + H+ (R03283, EC 1.2.1.3). Catalysed by aldehyde dehydrogenase (NAD+): WQO_05060, WQO_06330, WQO_09485, WQO_15245, WQO_22415.
  2-Carboxy-2,5-dihydro-5-oxofuran-2-acetate <=> 2-Oxo-2,3-dihydrofuran-5-acetate. 2-Carboxy-2,5-dihydro-5-oxofuran-2-acetate <=> 2-Oxo-2,3-dihydrofuran-5-acetate + CO2 (R03470, EC 4.1.1.44). Catalysed by 3-oxoadipate enol-lactonase / 4-carboxymuconolactone decarboxylase: WQO_29035.
  2',3'-Cyclic AMP <=> 3'-AMP. 2',3'-Cyclic AMP + H2O <=> 3'-AMP (R03537, EC 3.1.4.16). Catalysed by 2',3'-cyclic-nucleotide 2'-phosphodiesterase / 3'-nucleotidase: WQO_07750.
  3'-AMP <=> Adenosine. 3'-AMP + H2O <=> Adenosine + Orthophosphate (R01562, EC 3.1.3.6). Catalysed by 2',3'-cyclic-nucleotide 2'-phosphodiesterase / 3'-nucleotidase: WQO_07750.
  2',3'-Cyclic UMP <=> 3'-UMP. 2',3'-Cyclic UMP + H2O <=> 3'-UMP (R03538, EC 3.1.4.16). Catalysed by 2',3'-cyclic-nucleotide 2'-phosphodiesterase / 3'-nucleotidase: WQO_07750.
  3'-UMP <=> Uridine. 3'-UMP + H2O <=> Uridine + Orthophosphate (R01877, EC 3.1.3.6). Catalysed by 2',3'-cyclic-nucleotide 2'-phosphodiesterase / 3'-nucleotidase: WQO_07750.
  Carbamate <=> Carbamoyl phosphate. ATP + Carbamate <=> ADP + Carbamoyl phosphate (R01395, EC 6.3.5.5). Catalysed by carbamoyl-phosphate synthase large subunit: carB; carbamoyl-phosphate synthase small subunit: WQO_05145.
  D-Allose 6-phosphate <=> D-Allulose 6-phosphate (R09030, EC 5.3.1.6). Catalysed by ribose 5-phosphate isomerase B: WQO_10900.
  L-Selenocysteine <=> L-Alanine + Hydrogen selenide. L-Selenocysteine + Reduced acceptor <=> Hydrogen selenide + L-Alanine + Acceptor (R03599, EC 4.4.1.16). Catalysed by cysteine desulfurase / selenocysteine lyase: WQO_07350.
  5,6-Dihydroxyindole <=> Indole-5,6-quinone. 2 5,6-Dihydroxyindole + Oxygen <=> 2 Indole-5,6-quinone + 2 H2O (R04884, EC 1.14.18.1). Catalysed by tyrosinase: WQO_32205.
  Phylloquinone <=> Phylloquinol. Phylloquinone + NADH + H+ <=> Phylloquinol + NAD+ (R03816, EC 1.6.5.2). Catalysed by NAD(P)H dehydrogenase (quinone): WQO_15210; NAD(P)H dehydrogenase (quinone): WQO_21025, WQO_24200.
  Glutaminyl-tRNA <=> L-Glutamyl-tRNA(Gln). Glutaminyl-tRNA + L-Glutamate + Orthophosphate + ADP <=> L-Glutamyl-tRNA(Gln) + L-Glutamine + ATP + H2O (R03905, EC 6.3.5.7). Catalysed by aspartyl-tRNA(Asn)/glutamyl-tRNA(Gln) amidotransferase subunit A: WQO_25400; aspartyl-tRNA(Asn)/glutamyl-tRNA(Gln) amidotransferase subunit B: WQO_25410; aspartyl-tRNA(Asn)/glutamyl-tRNA(Gln) amidotransferase subunit C: WQO_25395.
  2',3'-Cyclic CMP <=> 3'-CMP. 2',3'-Cyclic CMP + H2O <=> 3'-CMP (R03929, EC 3.1.4.16). Catalysed by 2',3'-cyclic-nucleotide 2'-phosphodiesterase / 3'-nucleotidase: WQO_07750.
  3'-CMP <=> Cytidine. 3'-CMP + H2O <=> Cytidine + Orthophosphate (R02370, EC 3.1.3.6). Catalysed by 2',3'-cyclic-nucleotide 2'-phosphodiesterase / 3'-nucleotidase: WQO_07750.
  2-Hydroxyglutarate <=> 2-Hydroxyglutaryl-CoA. Acetyl-CoA + 2-Hydroxyglutarate <=> Acetate + 2-Hydroxyglutaryl-CoA (R04000, EC 2.8.3.12). Catalysed by glutaconate CoA-transferase, subunit A: WQO_28370; glutaconate CoA-transferase, subunit B: WQO_28365.
  3-Hydroxyisovaleryl-CoA <=> 3-Methylcrotonyl-CoA. 3-Hydroxyisovaleryl-CoA <=> 3-Methylcrotonyl-CoA + H2O (R04137, EC 4.2.1.17). Catalysed by enoyl-CoA hydratase: WQO_25090, WQO_29220; 3-hydroxyacyl-CoA dehydrogenase / enoyl-CoA hydratase / 3-hydroxybutyryl-CoA epimerase: WQO_30610.
  Globoside <=> alpha-D-Galactosyl-(1->4)-beta-D-galactosyl-(1->4)-beta-D-glucosyl-(1<->1)-ceramide. alpha-D-Galactosyl-(1->4)-beta-D-galactosyl-(1->4)-beta-D-glucosyl-(1<->1)-ceramide + N-Acetyl-D-galactosamine <=> Globoside + H2O (R04184, EC 3.2.1.52). Catalysed by hexosaminidase: WQO_12580, WQO_22145, WQO_28675.
  (2S,3S)-3-Hydroxy-2-methylbutanoyl-CoA <=> 2-Methylacetoacetyl-CoA. (2S,3S)-3-Hydroxy-2-methylbutanoyl-CoA + NAD+ <=> 2-Methylacetoacetyl-CoA + NADH + H+ (R04203, EC 1.1.1.35). Catalysed by 3-hydroxyacyl-CoA dehydrogenase / enoyl-CoA hydratase / 3-hydroxybutyryl-CoA epimerase: WQO_30610.
  (2S,3S)-3-Hydroxy-2-methylbutanoyl-CoA <=> 2-Methylbut-2-enoyl-CoA. (2S,3S)-3-Hydroxy-2-methylbutanoyl-CoA <=> 2-Methylbut-2-enoyl-CoA + H2O (R04204, EC 4.2.1.17). Catalysed by enoyl-CoA hydratase: WQO_25090, WQO_29220; 3-hydroxyacyl-CoA dehydrogenase / enoyl-CoA hydratase / 3-hydroxybutyryl-CoA epimerase: WQO_30610.
  2-Methylbut-2-enoyl-CoA <=> (S)-2-Methylbutanoyl-CoA. (S)-2-Methylbutanoyl-CoA + Acceptor <=> 2-Methylbut-2-enoyl-CoA + Reduced acceptor (R03172, EC 1.3.8.5, 1.3.8.7). Catalysed by acyl-CoA dehydrogenase: WQO_02815, WQO_06240, WQO_27530; short-chain 2-methylacyl-CoA dehydrogenase: WQO_11760.
  4-Hydroxyphenylethanol <=> 4-Hydroxyphenylacetaldehyde. 4-Hydroxyphenylethanol + NAD+ <=> 4-Hydroxyphenylacetaldehyde + NADH + H+ (R04304, EC 1.1.1.90). Catalysed by aryl-alcohol dehydrogenase: WQO_03055.
  O-1-Alk-1-enyl-2-acyl-sn-glycero-3-phosphoethanolamine <=> 1-Alkenyl-2-acylglycerol. O-1-Alk-1-enyl-2-acyl-sn-glycero-3-phosphoethanolamine + H2O <=> 1-Alkenyl-2-acylglycerol + Ethanolamine phosphate (R07381, EC 3.1.4.3). Catalysed by phospholipase C: WQO_25420, WQO_31005.
  N-Acetyl-D-galactosaminyl-(N-acetylneuraminyl)-D-galactosyl-D-glucosylceramide <=> GM3. N-Acetyl-D-galactosaminyl-(N-acetylneuraminyl)-D-galactosyl-D-glucosylceramide + H2O <=> GM3 + N-Acetyl-D-galactosamine (R04586, EC 3.2.1.52). Catalysed by hexosaminidase: WQO_12580, WQO_22145, WQO_28675.
  Cortolone <=> Tetrahydrocortisone. Cortolone + NAD+ <=> Tetrahydrocortisone + NADH + H+ (R04831, EC 1.1.1.53). Catalysed by 3alpha(or 20beta)-hydroxysteroid dehydrogenase: WQO_14335.
  Cortol <=> Urocortisol. Cortol + NAD+ <=> Urocortisol + NADH + H+ (R04834, EC 1.1.1.53). Catalysed by 3alpha(or 20beta)-hydroxysteroid dehydrogenase: WQO_14335.
  Pregnanediol <=> Pregnanolone. Pregnanediol + NAD+ <=> Pregnanolone + NADH + H+ (R04847, EC 1.1.1.53). Catalysed by 3alpha(or 20beta)-hydroxysteroid dehydrogenase: WQO_14335.
  Phenylpropanoate <=> cis-3-(Carboxy-ethyl)-3,5-cyclo-hexadiene-1,2-diol. Phenylpropanoate + Oxygen + NADH + H+ <=> cis-3-(Carboxy-ethyl)-3,5-cyclo-hexadiene-1,2-diol + NAD+ (R06782, EC 1.14.12.19). Catalysed by 3-phenylpropionate/trans-cinnamate dioxygenase ferredoxin reductase component: WQO_08335, WQO_10105; 3-phenylpropionate/trans-cinnamate dioxygenase ferredoxin component: WQO_07360.
  5-Hydroxyindoleacetaldehyde <=> 5-Hydroxyindoleacetate. 5-Hydroxyindoleacetaldehyde + NAD+ + H2O <=> 5-Hydroxyindoleacetate + H+ + NADH (R04903, EC 1.2.1.3). Catalysed by aldehyde dehydrogenase (NAD+): WQO_05060, WQO_06330, WQO_09485, WQO_15245, WQO_22415.
  Se-Methyl-L-selenocysteine <=> Methaneselenol. Se-Methyl-L-selenocysteine + H2O <=> Pyruvate + Ammonia + Methaneselenol (R09366, EC 4.4.1.1). Catalysed by cystathionine gamma-lyase: WQO_17420.
  L-Selenocysteine <=> L-Selenocystathionine. O-Phosphorylhomoserine + L-Selenocysteine <=> L-Selenocystathionine + Orthophosphate (R04944, EC 2.5.1.48). Catalysed by cystathionine gamma-synthase: WQO_22575.
  L-Selenocystathionine <=> Selenohomocysteine. L-Selenocystathionine + H2O <=> Selenohomocysteine + Ammonia + Pyruvate (R04941, EC 4.4.1.13). Catalysed by cysteine-S-conjugate beta-lyase: WQO_18390; cysteine-S-conjugate beta-lyase: WQO_18630.
  Selenohomocysteine <=> L-Selenomethionine. Selenohomocysteine + 5-Methyltetrahydropteroyltri-L-glutamate <=> L-Selenomethionine + Tetrahydropteroyltri-L-glutamate (R09365, EC 2.1.1.13, 2.1.1.14). Catalysed by 5-methyltetrahydrofolate--homocysteine methyltransferase: WQO_06045; 5-methyltetrahydropteroyltriglutamate--homocysteine methyltransferase: WQO_29265.
  L-Selenomethionine <=> Methaneselenol. L-Selenomethionine + H2O <=> Methaneselenol + Ammonia + 2-Oxobutanoate (R04770, EC 4.4.1.1, 4.4.1.11). Catalysed by cystathionine gamma-lyase: WQO_17420; methionine-gamma-lyase: WQO_04305.
  L-Selenomethionine <=> Selenomethionyl-tRNA(Met). ATP + L-Selenomethionine + tRNA(Met) <=> AMP + Diphosphate + Selenomethionyl-tRNA(Met) (R04773, EC 6.1.1.10). Catalysed by methionyl-tRNA synthetase: WQO_16785.
  L-Selenocysteine <=> L-Selenocystathionine. O-Succinyl-L-homoserine + L-Selenocysteine <=> L-Selenocystathionine + Succinate (R04946, EC 2.5.1.48). Catalysed by cystathionine gamma-synthase: WQO_22575.
  GA2 <=> Lactosylceramide. GA2 + H2O <=> Lactosylceramide + N-Acetyl-D-galactosamine (R03492, EC 3.2.1.52). Catalysed by hexosaminidase: WQO_12580, WQO_22145, WQO_28675.
  2',3'-Cyclic GMP <=> Guanosine 3'-phosphate. 2',3'-Cyclic GMP + H2O <=> Guanosine 3'-phosphate (R05135, EC 3.1.4.16). Catalysed by 2',3'-cyclic-nucleotide 2'-phosphodiesterase / 3'-nucleotidase: WQO_07750.
  Guanosine 3'-phosphate <=> Guanosine. Guanosine 3'-phosphate + H2O <=> Guanosine + Orthophosphate (R02148, EC 3.1.3.6). Catalysed by 2',3'-cyclic-nucleotide 2'-phosphodiesterase / 3'-nucleotidase: WQO_07750.
  trans-3-Chloroacrylic acid <=> trans-3-Chloroallyl aldehyde. trans-3-Chloroallyl aldehyde + H2O <=> trans-3-Chloroacrylic acid + 2 H+ (R05237, EC 1.2.1.3). Catalysed by aldehyde dehydrogenase (NAD+): WQO_05060, WQO_06330, WQO_09485, WQO_15245, WQO_22415.
  trans-3-Chloroallyl aldehyde <=> trans-3-Chloro-2-propene-1-ol. trans-3-Chloro-2-propene-1-ol + NAD+ <=> trans-3-Chloroallyl aldehyde + NADH + H+ (R05233, EC 1.1.1.1). Catalysed by S-(hydroxymethyl)glutathione dehydrogenase / alcohol dehydrogenase: WQO_06325, WQO_09305; alcohol dehydrogenase, propanol-preferring: WQO_01810.
  cis-3-Chloroacrylic acid <=> cis-3-Chloroallyl aldehyde. cis-3-Chloroallyl aldehyde + H2O <=> cis-3-Chloroacrylic acid + 2 H+ (R05238, EC 1.2.1.3). Catalysed by aldehyde dehydrogenase (NAD+): WQO_05060, WQO_06330, WQO_09485, WQO_15245, WQO_22415.
  cis-3-Chloroallyl aldehyde <=> cis-3-Chloro-2-propene-1-ol. cis-3-Chloro-2-propene-1-ol + NAD+ <=> cis-3-Chloroallyl aldehyde + NADH + H+ (R05234, EC 1.1.1.1). Catalysed by S-(hydroxymethyl)glutathione dehydrogenase / alcohol dehydrogenase: WQO_06325, WQO_09305; alcohol dehydrogenase, propanol-preferring: WQO_01810.
  Chloroacetic acid <=> Chloroacetaldehyde. Chloroacetaldehyde + NAD+ + H2O <=> Chloroacetic acid + NADH + H+ (R05286, EC 1.2.1.3). Catalysed by aldehyde dehydrogenase (NAD+): WQO_05060, WQO_06330, WQO_09485, WQO_15245, WQO_22415.
  Chloroacetic acid <=> Glycolate. Chloroacetic acid + H2O <=> Glycolate + Hydrochloric acid (R05287, EC 3.8.1.2). Catalysed by 2-haloacid dehalogenase: WQO_22860.
  Adipate semialdehyde <=> Adipate. Adipate semialdehyde + NADP+ + H2O <=> Adipate + NADPH + H+ (R05099, EC 1.2.1.4). Catalysed by NADP-dependent aldehyde dehydrogenase: WQO_07195.
  cis-2-Chloro-4-carboxymethylenebut-2-en-1,4-olide <=> 2-Chloromaleylacetate. cis-2-Chloro-4-carboxymethylenebut-2-en-1,4-olide + H2O <=> 2-Chloromaleylacetate (R05511, EC 3.1.1.45). Catalysed by carboxymethylenebutenolidase: WQO_17380.
  Cobalt-precorrin 3 <=> Cobalt-precorrin 4. Cobalt-precorrin 3 + S-Adenosyl-L-methionine <=> Cobalt-precorrin 4 + S-Adenosyl-L-homocysteine (R05809, EC 2.1.1.131). Catalysed by precorrin-2 C20-methyltransferase / precorrin-3B C17-methyltransferase: WQO_16625.
  L-Allothreonine <=> Glycine. L-Allothreonine <=> Glycine + Acetaldehyde (R06171, EC 4.1.2.48). Catalysed by threonine aldolase: WQO_02490.
  (R)-Lipoate <=> Lipoyl-AMP. ATP + (R)-Lipoate <=> Diphosphate + Lipoyl-AMP (R07770, EC 6.3.1.20). Catalysed by lipoate---protein ligase: WQO_29215.
  4-Fluoromuconolactone <=> 2-Maleylacetate. 4-Fluoromuconolactone + H2O <=> 2-Maleylacetate + Hydrofluoric acid (R08121, EC 3.1.1.45). Catalysed by carboxymethylenebutenolidase: WQO_17380.
  1D-chiro-Inositol <=> 1-Keto-D-chiro-inositol. 1D-chiro-Inositol + NAD+ <=> 1-Keto-D-chiro-inositol + NADH + H+ (R09951, EC 1.1.1.369). Catalysed by myo-inositol 2-dehydrogenase / D-chiro-inositol 1-dehydrogenase: WQO_28860.
  Linamarin <=> Acetone cyanohydrin. Linamarin + H2O <=> Acetone cyanohydrin + beta-D-Glucose (R10040, EC 3.2.1.21). Catalysed by beta-glucosidase: WQO_20120, WQO_25605; beta-glucosidase: WQO_11845, WQO_19665, WQO_23375, WQO_25600, WQO_28120, WQO_31410.
  Propan-2-ol <=> Acetone. Propan-2-ol + NAD+ <=> Acetone + NADH + H+ (R10703, EC 1.1.1.-). Catalysed by alcohol dehydrogenase: WQO_03515.
  (S)-2-Aminobutanoate <=> 2-Oxobutanoate. (S)-2-Aminobutanoate + 2-Oxoglutarate <=> 2-Oxobutanoate + L-Glutamate (R10991, EC 2.6.1.42). Catalysed by branched-chain amino acid aminotransferase: WQO_05450, WQO_25550.
  (S)-2-Aminobutanoate <=> gamma-L-Glutamyl-L-2-aminobutyrate. ATP + L-Glutamate + (S)-2-Aminobutanoate <=> ADP + Orthophosphate + gamma-L-Glutamyl-L-2-aminobutyrate (R10993, EC 6.3.2.2). Catalysed by glutamate---cysteine ligase: WQO_31715.
  (R)-Lipoate <=> Enzyme N6-(lipoyl)lysine. ATP + (R)-Lipoate + [Lipoyl-carrier protein]-L-lysine <=> Protein N6-(lipoyl)lysine + AMP + Diphosphate (R11143, EC 6.3.1.20). Catalysed by lipoate---protein ligase: WQO_29215.
  (R)-Lipoate <=> Lipoylprotein. ATP + (R)-Lipoate + Glycine cleavage system H <=> Lipoylprotein + AMP + Diphosphate (R12433, EC 6.3.1.20). Catalysed by lipoate---protein ligase: WQO_29215.
  Dihydrolipoate <=> Dihydrolipoyl-AMP. ATP + Dihydrolipoate <=> Dihydrolipoyl-AMP + Diphosphate (R12434). Catalysed by lipoate---protein ligase: WQO_29215.
  Bilirubin <=> Biliverdin. Bilirubin + Oxidised coenzyme F420-(gamma-Glu)n <=> Biliverdin + Reduced coenzyme F420-(gamma-Glu)n (R12481, EC 1.3.98.-). Catalysed by F420H(2)-dependent biliverdin reductase: WQO_18575.
  Daidzin <=> Daidzein. Daidzin + H2O <=> Daidzein + beta-D-Glucose (R13051, EC 3.2.1.21). Catalysed by beta-glucosidase: WQO_20120, WQO_25605; beta-glucosidase: WQO_11845, WQO_19665, WQO_23375, WQO_25600, WQO_28120, WQO_31410.
  2-Aminoethylphosphonate <=> Phosphonoacetaldehyde. 2-Aminoethylphosphonate + Oxygen + H2O <=> Phosphonoacetaldehyde + Ammonia + Hydrogen peroxide (R13389, EC 1.5.3.27). Catalysed by 2-(methylaminoethyl)phosphonate oxidase: WQO_12090.
  Acyl-[acyl-carrier protein] + Malonyl-[acyl-carrier protein] <=> 3-Oxoacyl-[acyl-carrier protein] + CO2 + Acyl-carrier protein (R02768, EC 2.3.1.179). Catalysed by 3-oxoacyl-[acyl-carrier-protein] synthase II: WQO_01900, WQO_09940, WQO_28975, WQO_29975, WQO_29985, WQO_30000.

Other genes on the map
  WQO_13645: stearoyl-CoA 9-desaturase [K00507; EC 1.14.19.1]
  WQO_24675: ATP synthase F0F1 subunit A [K02108]
  WQO_24685: ATP synthase F0F1 subunit B [K02109]
  WQO_24680: ATP synthase subunit C [K02110]
  WQO_24695: ATP synthase subunit alpha [K02111; EC 7.1.2.2, 7.2.2.1]
  WQO_24705: ATP synthase subunit beta [K02112; EC 7.1.2.2, 7.2.2.1]
  WQO_24690: ATP synthase F0F1 subunit delta [K02113]
  WQO_24710: ATP synthase subunit epsilon [K02114]
  WQO_24700: ATP synthase F0F1 subunit gamma [K02115]
  WQO_08550: cytochrome ubiquinol oxidase subunit I [K02274; EC 7.1.1.9]
  WQO_32975: cytochrome ubiquinol oxidase subunit I [K02274; EC 7.1.1.9]
  WQO_08555: cytochrome C oxidase subunit II [K02275; EC 7.1.1.9]
  WQO_08530: cytochrome B [K02276; EC 7.1.1.9]
  WQO_24090: glucosamine-6-phosphate deaminase [K02564; EC 3.5.99.6]
  WQO_08240: cell division protein [K03587; EC 3.4.16.4]
  WQO_04005: NADH dehydrogenase [K03885; EC 1.6.5.9]
  WQO_13315: NADH dehydrogenase [K03885; EC 1.6.5.9]
  WQO_16115: NADH dehydrogenase [K03885; EC 1.6.5.9]
  WQO_17865: oxidoreductase [K03885; EC 1.6.5.9]
  WQO_33365: oxidoreductase [K03885; EC 1.6.5.9]
  WQO_08525: cystathionine beta-lyase [K03889; EC 7.1.1.8]
  WQO_08520: ubiquinol-cytochrome C reductase [K03890; EC 7.1.1.8]
  WQO_08515: ubiquinol-cytochrome c reductase cytochrome b subunit [K03891; EC 7.1.1.8]
  WQO_07210: penicillin-binding protein [K05364]
  WQO_14285: penicillin-binding protein [K05364]
  WQO_17090: penicillin-binding protein [K05364]
  WQO_24440: penicillin-binding protein [K05364]
  WQO_22975: penicillin-binding protein [K05366; EC 2.4.99.28, 3.4.16.4]
  WQO_10800: penicillin-binding protein 2 [K05515; EC 3.4.16.4]
  WQO_14210: D-alanyl-D-alanine carboxypeptidase [K07258; EC 3.4.16.4]
  WQO_16875: D-alanyl-D-alanine carboxypeptidase [K07258; EC 3.4.16.4]
  WQO_16880: D-alanyl-D-alanine carboxypeptidase [K07258; EC 3.4.16.4]
  WQO_22075: D-alanyl-D-alanine carboxypeptidase [K07258; EC 3.4.16.4]
  WQO_15180: D-alanyl-D-alanine carboxypeptidase [K07259; EC 3.4.16.4, 3.4.21.-]
  WQO_33215: peptidase M15 [K07260; EC 3.4.17.14]
  WQO_01500: L-lysine 6-monooxygenase [K10531; EC 1.14.13.195, 1.14.13.196]
  WQO_20565: thiosulfate dehydrogenase (quinone) large subunit [K16937; EC 1.8.5.2]
  WQO_21865: thiosulfate dehydrogenase (quinone) large subunit [K16937; EC 1.8.5.2]
  WQO_34010: enediyne biosynthesis protein [K21160]
  WQO_34005: enediyne biosynthesis protein [K21161]
  WQO_34000: RNA-binding protein [K21162]
  WQO_33995: enediyne biosynthesis protein [K21163]
  WQO_33980: cytochrome P450 [K21164]
  WQO_33965: regulator [K21165]
  WQO_33960: glucose-methanol-choline oxidoreductase [K21166]
  WQO_33950: wyosine base formation domain-containing protein [K21167]
  WQO_18360: fatty acid desaturase [K22769; EC 1.14.19.-]
  WQO_18355: stearoyl-CoA 9-desaturase [K22770]
  WQO_08545: cytochrome C oxidase subunit IV [K27109; EC 7.1.1.9]

Modules complete in this genome
  Valine/isoleucine biosynthesis, pyruvate => valine / 2-oxobutanoate => isoleucine (M00019)
  Serine biosynthesis, glycerate-3P => serine (M00020)
  GABA (gamma-Aminobutyrate) shunt (M00027)
  Riboflavin biosynthesis, plants and bacteria, GTP => riboflavin/FMN/FAD (M00125)
  C10-C20 isoprenoid biosynthesis, bacteria (M00364)
  C10-C20 isoprenoid biosynthesis, archaea (M00365)
  Histidine biosynthesis, PRPP => histidine (M00026)
  Ornithine biosynthesis, glutamate => ornithine (M00028)
  Methionine degradation (M00035)
  De novo purine biosynthesis, PRPP + glutamine => IMP (M00048)
  Adenine ribonucleotide biosynthesis, IMP => ADP,ATP (M00049)
  Guanine ribonucleotide biosynthesis, IMP => GDP,GTP (M00050)
  Pyrimidine ribonucleotide biosynthesis, UMP => UDP/UTP,CDP/CTP (M00052)
  Ectoine biosynthesis, aspartate => ectoine (M00033)
  Deoxyribonucleotide biosynthesis, ADP/GDP/CDP/UDP => dATP/dGTP/dCTP/dUTP (M00053)
  beta-Oxidation, acyl-CoA synthesis (M00086)
  Cysteine biosynthesis, homocysteine + serine => cysteine (M00338)
  NADH:quinone oxidoreductase, prokaryotes (M00144)
  Succinate dehydrogenase, prokaryotes (M00149)
  Citrate cycle, first carbon oxidation, oxaloacetate => 2-oxoglutarate (M00010)
  Citrate cycle, second carbon oxidation, 2-oxoglutarate => oxaloacetate (M00011)
  Glyoxylate cycle (M00012)
  Glycolysis, core module involving three-carbon compounds (M00002)
  Gluconeogenesis, oxaloacetate => fructose-6P (M00003)
  Pentose phosphate pathway (Pentose phosphate cycle) (M00004)
  PRPP biosynthesis, ribose-5P => PRPP (M00005)
  Pentose phosphate pathway, oxidative phase, glucose-6P => ribulose-5P (M00006)
  Glycolysis (Embden-Meyerhof pathway), glucose => pyruvate (M00001)
  NAD biosynthesis, aspartate => quinolinate => NAD (M00115)
  Pentose phosphate pathway, non-oxidative phase, fructose-6P => ribose-5P (M00007)
  Citrate cycle (TCA cycle, Krebs cycle) (M00009)
  Proline biosynthesis, glutamate => proline (M00015)
  Lysine biosynthesis, succinyl-DAP pathway, aspartate => lysine (M00016)
  Methionine biosynthesis, aspartate => homoserine => methionine (M00017)
  Threonine biosynthesis, aspartate => homoserine => threonine (M00018)
  Coenzyme A biosynthesis, pantothenate => CoA (M00120)
  Heme biosynthesis, plants and bacteria, glutamate => heme (M00121)
  Cobalamin biosynthesis, cobyrinate a,c-diamide => cobalamin (M00122)
  Biotin biosynthesis, pimeloyl-ACP/CoA => biotin (M00123)
  C5 isoprenoid biosynthesis, non-mevalonate pathway (M00096)
  Lycopene biosynthesis, geranylgeranyl-PP => lycopene (M00097)
  Propanoyl-CoA metabolism, propanoyl-CoA => succinyl-CoA (M00741)
  Assimilatory sulfate reduction, sulfate => H2S (M00176)
  Purine degradation, xanthine => urea (M00546)
  Cytochrome bc1 complex respiratory unit (M00151)
  Cytochrome c oxidase, prokaryotes (M00155)
  UDP-Glc biosynthesis, Glc => UDP-Glc (M00549)
  Betaine biosynthesis, choline => betaine (M00555)
  Glycine cleavage system (M00621)
  Galactose degradation, Leloir pathway, galactose => alpha-D-glucose-1P (M00632)
  UDP-Gal biosynthesis, Gal => UDP-Gal (M00554)
  Isoleucine biosynthesis, threonine => 2-oxobutanoate => isoleucine (M00570)
  F-type ATPase, prokaryotes and chloroplasts (M00157)
  Phosphate acetyltransferase-acetate kinase pathway, acetyl-CoA => acetate (M00579)
  Leucine biosynthesis, 2-oxoisovalerate => 2-oxoisocaproate (M00432)
  Fatty acid biosynthesis, elongation (M00083)
  CAM (Crassulacean acid metabolism), dark (M00168)
  Pyruvate oxidation, pyruvate => acetyl-CoA (M00307)
  beta-Oxidation (M00087)
  Phosphatidylethanolamine (PE) biosynthesis, PA => PS => PE (M00093)
  9-membered enediyne core biosynthesis, malonyl-CoA => 3-hydroxyhexadeca-4,6,8,10,12,14-hexaenoyl-ACP => 9-membered enediyne core (M00824)
  C-1027 beta-amino acid moiety biosynthesis, tyrosine => 3-chloro-4,5-dihydroxy-beta-phenylalanyl-PCP (M00827)
  Arginine biosynthesis, ornithine => arginine (M00844)
  Siroheme biosynthesis, glutamyl-tRNA => siroheme (M00846)
  C-1027 benzoxazolinate moiety biosynthesis, chorismate => benzoxazolinyl-CoA (M00826)
  Glycogen biosynthesis, glucose-1P => glycogen/starch (M00854)
  Lipoic acid biosynthesis, plants and bacteria, octanoyl-ACP => dihydrolipoyl-E2/H (M00881)
  Pyrimidine deoxyribonucleotide biosynthesis, UDP => dTTP (M00938)
  Proline degradation, proline => glutamate (M00970)
  Proline metabolism (M00972)
  Heme biosynthesis, bacteria, glutamyl-tRNA => coproporphyrin III => heme (M00926)
  UDP-GlcNAc biosynthesis, prokaryotes, Fru-6P => UDP-GlcNAc (M00909)
  Adenine ribonucleotide degradation, AMP => Urate (M00958)
  Pyridoxal phosphate biosynthesis, R5P + glyceraldehyde-3P + glutamine => pyridoxal-P (M00916)
  Menaquinone biosynthesis, futalosine pathway (M00930)
  UDP-MurNAc biosynthesis, Fru-6P => UDP-MurNAc (M00995)
  GDP-L-Fuc biosynthesis, GDP-Man => GDP-L-Fuc (M01016)
  Deferoxamine biosynthesis, lysine => deferoxamine E/B (M01053)
  Ornithine-ammonia cycle (M00978)
  GDP-Man biosynthesis, Fru-6P => GDP-Man (M01000)

Related pathways
  Glycolysis / Gluconeogenesis; Citrate cycle (TCA cycle); Pentose phosphate pathway; Pentose and glucuronate interconversions; Fructose and mannose metabolism; Galactose metabolism; Ascorbate and aldarate metabolism; Fatty acid biosynthesis; Fatty acid degradation; Mycolic acid biosynthesis; Ubiquinone and other terpenoid-quinone biosynthesis; Oxidative phosphorylation; Arginine biosynthesis; Purine metabolism; Pyrimidine metabolism; Alanine, aspartate and glutamate metabolism; Glycine, serine and threonine metabolism; Monobactam biosynthesis; Cysteine and methionine metabolism; Valine, leucine and isoleucine degradation; Valine, leucine and isoleucine biosynthesis; Lysine biosynthesis; Lysine degradation; Penicillin and cephalosporin biosynthesis; Arginine and proline metabolism; Carbapenem biosynthesis; Prodigiosin biosynthesis; Histidine metabolism; Tyrosine metabolism; Phenylalanine metabolism; Chlorocyclohexane and chlorobenzene degradation; Benzoate degradation; Fluorobenzoate degradation; Tryptophan metabolism; Phenylalanine, tyrosine and tryptophan biosynthesis; Novobiocin biosynthesis; Phenazine biosynthesis; beta-Alanine metabolism; Taurine and hypotaurine metabolism; Selenocompound metabolism; Cyanoamino acid metabolism; D-Amino acid metabolism; Glutathione metabolism; Starch and sucrose metabolism; Other glycan degradation; Other types of O-glycan biosynthesis; Mannose type O-glycan biosynthesis; Amino sugar and nucleotide sugar metabolism; Streptomycin biosynthesis; Polyketide sugar unit biosynthesis; Acarbose and validamycin biosynthesis; O-Antigen nucleotide sugar biosynthesis; O-Antigen repeat unit biosynthesis; Exopolysaccharide biosynthesis; Peptidoglycan biosynthesis; Teichoic acid biosynthesis; Glycerolipid metabolism; Inositol phosphate metabolism; Glycerophospholipid metabolism; Ether lipid metabolism; Arabinogalactan biosynthesis - Mycobacterium; alpha-Linolenic acid metabolism; Sphingolipid metabolism; Pyruvate metabolism; Xylene degradation; Toluene degradation; Chloroalkane and chloroalkene degradation; Naphthalene degradation; Aminobenzoate degradation; Glyoxylate and dicarboxylate metabolism; Nitrotoluene degradation; Propanoate metabolism; Styrene degradation; Butanoate metabolism; C5-Branched dibasic acid metabolism; One carbon pool by folate; Methane metabolism; Carbon fixation by Calvin cycle; Other carbon fixation pathways; Thiamine metabolism; Riboflavin metabolism; Vitamin B6 metabolism; Nicotinate and nicotinamide metabolism; Pantothenate and CoA biosynthesis; Biotin metabolism; Lipoic acid metabolism; Folate biosynthesis; Porphyrin metabolism; Terpenoid backbone biosynthesis; Carotenoid biosynthesis; Pinene, camphor and geraniol degradation; Sesquiterpenoid and triterpenoid biosynthesis; Nitrogen metabolism; Sulfur metabolism; Caprolactam degradation; Degradation of flavonoids; Steroid degradation; Biosynthesis of various antibiotics; Biosynthesis of various plant secondary metabolites; Biosynthesis of unsaturated fatty acids; Biosynthesis of siderophore group nonribosomal peptides; Biosynthesis of vancomycin group antibiotics; Biosynthesis of enediyne antibiotics
